A KEGG organism pathway
Organism: Pseudoalteromonas maricaloris DSM 15914 (Prokaryotes > Bacteria > other Gammaproteobacteria > Pseudoalteromonas) (part 1 of 8)
The steps and any description are KEGG's general ones. This genome's genes are matched to them by orthology.

[Reaction sequence 1]
1. Acetyl-[acyl-carrier protein] + Malonyl-[acyl-carrier protein] <=> Acetoacetyl-[acp]. Acetyl-[acyl-carrier protein] + Malonyl-[acyl-carrier protein] <=> Acetoacetyl-[acp] + CO2 + Acyl-carrier protein (R04355, EC 2.3.1.179, 2.3.1.41). Catalysed by 3-oxoacyl-[acyl-carrier-protein] synthase I: fabB (R5H13_11440); 3-oxoacyl-[acyl-carrier-protein] synthase II: R5H13_05940, fabF (R5H13_10815).
2. Acetoacetyl-[acp] <=> (3R)-3-Hydroxybutanoyl-[acyl-carrier protein]. (3R)-3-Hydroxybutanoyl-[acyl-carrier protein] + NADP+ <=> Acetoacetyl-[acp] + NADPH + H+ (R04533, EC 1.1.1.100). Catalysed by 3-oxoacyl-[acyl-carrier protein] reductase: R5H13_05920, fabG (R5H13_07835), R5H13_10430, fabG (R5H13_10825), R5H13_13315.
3. (3R)-3-Hydroxybutanoyl-[acyl-carrier protein] <=> But-2-enoyl-[acyl-carrier protein]. (3R)-3-Hydroxybutanoyl-[acyl-carrier protein] <=> But-2-enoyl-[acyl-carrier protein] + H2O (R04428, EC 4.2.1.59). Catalysed by 3-hydroxyacyl-[acyl-carrier protein] dehydratase / trans-2-decenoyl-[acyl-carrier protein] isomerase: fabA (R5H13_09700); 3-hydroxyacyl-[acyl-carrier-protein] dehydratase: fabZ (R5H13_05925), fabZ (R5H13_12080), fabZ (R5H13_13300), R5H13_13335.
4. But-2-enoyl-[acyl-carrier protein] <=> Butyryl-[acp]. Butyryl-[acp] + NAD+ <=> But-2-enoyl-[acyl-carrier protein] + NADH + H+ (R04429, EC 1.3.1.9). Catalysed by enoyl-[acyl-carrier protein] reductase / trans-2-enoyl-CoA reductase (NAD+): R5H13_14355; enoyl-[acyl-carrier protein] reductase II: R5H13_05035.
5. Butyryl-[acp] + Malonyl-[acyl-carrier protein] <=> 3-Oxohexanoyl-[acp]. Butyryl-[acp] + Malonyl-[acyl-carrier protein] <=> 3-Oxohexanoyl-[acp] + CO2 + Acyl-carrier protein (R04952, EC 2.3.1.179, 2.3.1.41). Catalysed by 3-oxoacyl-[acyl-carrier-protein] synthase I: fabB; 3-oxoacyl-[acyl-carrier-protein] synthase II: R5H13_05940, fabF.
6. 3-Oxohexanoyl-[acp] <=> (3R)-3-Hydroxyhexanoyl-[acyl-carrier protein]. (3R)-3-Hydroxyhexanoyl-[acyl-carrier protein] + NADP+ <=> 3-Oxohexanoyl-[acp] + NADPH + H+ (R04953, EC 1.1.1.100). Catalysed by 3-oxoacyl-[acyl-carrier protein] reductase: R5H13_05920, fabG, R5H13_10430, R5H13_13315.
7. (3R)-3-Hydroxyhexanoyl-[acyl-carrier protein] <=> trans-Hex-2-enoyl-[acp]. (3R)-3-Hydroxyhexanoyl-[acyl-carrier protein] <=> trans-Hex-2-enoyl-[acp] + H2O (R04954, EC 4.2.1.59). Catalysed by 3-hydroxyacyl-[acyl-carrier protein] dehydratase / trans-2-decenoyl-[acyl-carrier protein] isomerase: fabA; 3-hydroxyacyl-[acyl-carrier-protein] dehydratase: fabZ, R5H13_13335.
8. trans-Hex-2-enoyl-[acp] <=> Hexanoyl-[acp]. Hexanoyl-[acp] + NAD+ <=> trans-Hex-2-enoyl-[acp] + NADH + H+ (R04955, EC 1.3.1.9). Catalysed by enoyl-[acyl-carrier protein] reductase / trans-2-enoyl-CoA reductase (NAD+): R5H13_14355; enoyl-[acyl-carrier protein] reductase II: R5H13_05035.
9. Hexanoyl-[acp] + Malonyl-[acyl-carrier protein] <=> 3-Oxooctanoyl-[acp]. Hexanoyl-[acp] + Malonyl-[acyl-carrier protein] <=> 3-Oxooctanoyl-[acp] + CO2 + Acyl-carrier protein (R04957, EC 2.3.1.179, 2.3.1.41). Catalysed by 3-oxoacyl-[acyl-carrier-protein] synthase I: fabB; 3-oxoacyl-[acyl-carrier-protein] synthase II: R5H13_05940, fabF.
10. 3-Oxooctanoyl-[acp] <=> (3R)-3-Hydroxyoctanoyl-[acyl-carrier protein]. (3R)-3-Hydroxyoctanoyl-[acyl-carrier protein] + NADP+ <=> 3-Oxooctanoyl-[acp] + NADPH + H+ (R04536, EC 1.1.1.100). Catalysed by 3-oxoacyl-[acyl-carrier protein] reductase: R5H13_05920, fabG, R5H13_10430, R5H13_13315.
11. (3R)-3-Hydroxyoctanoyl-[acyl-carrier protein] <=> trans-Oct-2-enoyl-[acp]. (3R)-3-Hydroxyoctanoyl-[acyl-carrier protein] <=> trans-Oct-2-enoyl-[acp] + H2O (R04537, EC 4.2.1.59). Catalysed by 3-hydroxyacyl-[acyl-carrier protein] dehydratase / trans-2-decenoyl-[acyl-carrier protein] isomerase: fabA; 3-hydroxyacyl-[acyl-carrier-protein] dehydratase: fabZ, R5H13_13335.
12. trans-Oct-2-enoyl-[acp] <=> Octanoyl-[acp]. Octanoyl-[acp] + NAD+ <=> trans-Oct-2-enoyl-[acp] + NADH + H+ (R04958, EC 1.3.1.9). Catalysed by enoyl-[acyl-carrier protein] reductase / trans-2-enoyl-CoA reductase (NAD+): R5H13_14355; enoyl-[acyl-carrier protein] reductase II: R5H13_05035.
13. Octanoyl-[acp] + Malonyl-[acyl-carrier protein] <=> 3-Oxodecanoyl-[acp]. Octanoyl-[acp] + Malonyl-[acyl-carrier protein] <=> 3-Oxodecanoyl-[acp] + CO2 + Acyl-carrier protein (R04960, EC 2.3.1.179, 2.3.1.41). Catalysed by 3-oxoacyl-[acyl-carrier-protein] synthase I: fabB; 3-oxoacyl-[acyl-carrier-protein] synthase II: R5H13_05940, fabF.
14. 3-Oxodecanoyl-[acp] <=> (3R)-3-Hydroxydecanoyl-[acyl-carrier protein]. (3R)-3-Hydroxydecanoyl-[acyl-carrier protein] + NADP+ <=> 3-Oxodecanoyl-[acp] + NADPH (R04534, EC 1.1.1.100). Catalysed by 3-oxoacyl-[acyl-carrier protein] reductase: R5H13_05920, fabG, R5H13_10430, R5H13_13315.
15. (3R)-3-Hydroxydecanoyl-[acyl-carrier protein] <=> trans-Dec-2-enoyl-[acp]. (3R)-3-Hydroxydecanoyl-[acyl-carrier protein] <=> trans-Dec-2-enoyl-[acp] + H2O (R04535, EC 4.2.1.59). Catalysed by 3-hydroxyacyl-[acyl-carrier protein] dehydratase / trans-2-decenoyl-[acyl-carrier protein] isomerase: fabA; 3-hydroxyacyl-[acyl-carrier-protein] dehydratase: fabZ, R5H13_13335.
16. trans-Dec-2-enoyl-[acp] <=> Decanoyl-[acp]. Decanoyl-[acp] + NAD+ <=> trans-Dec-2-enoyl-[acp] + NADH + H+ (R04961, EC 1.3.1.9). Catalysed by enoyl-[acyl-carrier protein] reductase / trans-2-enoyl-CoA reductase (NAD+): R5H13_14355; enoyl-[acyl-carrier protein] reductase II: R5H13_05035.
17. Decanoyl-[acp] + Malonyl-[acyl-carrier protein] <=> 3-Oxododecanoyl-[acp]. Decanoyl-[acp] + Malonyl-[acyl-carrier protein] <=> 3-Oxododecanoyl-[acp] + CO2 + Acyl-carrier protein (R04963, EC 2.3.1.179, 2.3.1.41). Catalysed by 3-oxoacyl-[acyl-carrier-protein] synthase I: fabB; 3-oxoacyl-[acyl-carrier-protein] synthase II: R5H13_05940, fabF.
18. 3-Oxododecanoyl-[acp] <=> (3R)-3-Hydroxydodecanoyl-[acyl-carrier protein]. (3R)-3-Hydroxydodecanoyl-[acyl-carrier protein] + NADP+ <=> 3-Oxododecanoyl-[acp] + NADPH + H+ (R04964, EC 1.1.1.100). Catalysed by 3-oxoacyl-[acyl-carrier protein] reductase: R5H13_05920, fabG, R5H13_10430, R5H13_13315.
19. (3R)-3-Hydroxydodecanoyl-[acyl-carrier protein] <=> trans-Dodec-2-enoyl-[acp]. (3R)-3-Hydroxydodecanoyl-[acyl-carrier protein] <=> trans-Dodec-2-enoyl-[acp] + H2O (R04965, EC 4.2.1.59). Catalysed by 3-hydroxyacyl-[acyl-carrier protein] dehydratase / trans-2-decenoyl-[acyl-carrier protein] isomerase: fabA; 3-hydroxyacyl-[acyl-carrier-protein] dehydratase: fabZ, R5H13_13335.
20. trans-Dodec-2-enoyl-[acp] <=> Dodecanoyl-[acyl-carrier protein]. Dodecanoyl-[acyl-carrier protein] + NAD+ <=> trans-Dodec-2-enoyl-[acp] + NADH + H+ (R04724, EC 1.3.1.9). Catalysed by enoyl-[acyl-carrier protein] reductase / trans-2-enoyl-CoA reductase (NAD+): R5H13_14355; enoyl-[acyl-carrier protein] reductase II: R5H13_05035.
21. Dodecanoyl-[acyl-carrier protein] + Malonyl-[acyl-carrier protein] <=> 3-Oxotetradecanoyl-[acp]. Dodecanoyl-[acyl-carrier protein] + Malonyl-[acyl-carrier protein] <=> 3-Oxotetradecanoyl-[acp] + CO2 + Acyl-carrier protein (R04726, EC 2.3.1.179, 2.3.1.41). Catalysed by 3-oxoacyl-[acyl-carrier-protein] synthase I: fabB; 3-oxoacyl-[acyl-carrier-protein] synthase II: R5H13_05940, fabF.
22. 3-Oxotetradecanoyl-[acp] <=> (3R)-3-Hydroxytetradecanoyl-[acyl-carrier protein]. (3R)-3-Hydroxytetradecanoyl-[acyl-carrier protein] + NADP+ <=> 3-Oxotetradecanoyl-[acp] + NADPH + H+ (R04566, EC 1.1.1.100). Catalysed by 3-oxoacyl-[acyl-carrier protein] reductase: R5H13_05920, fabG, R5H13_10430, R5H13_13315.
23. (3R)-3-Hydroxytetradecanoyl-[acyl-carrier protein] <=> trans-Tetradec-2-enoyl-[acp]. (3R)-3-Hydroxytetradecanoyl-[acyl-carrier protein] <=> trans-Tetradec-2-enoyl-[acp] + H2O (R04568, EC 4.2.1.59). Catalysed by 3-hydroxyacyl-[acyl-carrier protein] dehydratase / trans-2-decenoyl-[acyl-carrier protein] isomerase: fabA; 3-hydroxyacyl-[acyl-carrier-protein] dehydratase: fabZ, R5H13_13335.
24. trans-Tetradec-2-enoyl-[acp] <=> Tetradecanoyl-[acp]. Tetradecanoyl-[acp] + NAD+ <=> trans-Tetradec-2-enoyl-[acp] + NADH + H+ (R04966, EC 1.3.1.9). Catalysed by enoyl-[acyl-carrier protein] reductase / trans-2-enoyl-CoA reductase (NAD+): R5H13_14355; enoyl-[acyl-carrier protein] reductase II: R5H13_05035.
25. Tetradecanoyl-[acp] + Malonyl-[acyl-carrier protein] <=> 3-Oxohexadecanoyl-[acp]. Tetradecanoyl-[acp] + Malonyl-[acyl-carrier protein] <=> 3-Oxohexadecanoyl-[acp] + CO2 + Acyl-carrier protein (R04968, EC 2.3.1.179, 2.3.1.41). Catalysed by 3-oxoacyl-[acyl-carrier-protein] synthase I: fabB; 3-oxoacyl-[acyl-carrier-protein] synthase II: R5H13_05940, fabF.
26. 3-Oxohexadecanoyl-[acp] <=> (3R)-3-Hydroxypalmitoyl-[acyl-carrier protein]. (3R)-3-Hydroxypalmitoyl-[acyl-carrier protein] + NADP+ <=> 3-Oxohexadecanoyl-[acp] + NADPH + H+ (R04543, EC 1.1.1.100). Catalysed by 3-oxoacyl-[acyl-carrier protein] reductase: R5H13_05920, fabG, R5H13_10430, R5H13_13315.
27. (3R)-3-Hydroxypalmitoyl-[acyl-carrier protein] <=> trans-Hexadec-2-enoyl-[acp]. (3R)-3-Hydroxypalmitoyl-[acyl-carrier protein] <=> trans-Hexadec-2-enoyl-[acp] + H2O (R04544, EC 4.2.1.59). Catalysed by 3-hydroxyacyl-[acyl-carrier protein] dehydratase / trans-2-decenoyl-[acyl-carrier protein] isomerase: fabA; 3-hydroxyacyl-[acyl-carrier-protein] dehydratase: fabZ, R5H13_13335.
28. trans-Hexadec-2-enoyl-[acp] <=> Hexadecanoyl-[acp]. Hexadecanoyl-[acp] + NAD+ <=> trans-Hexadec-2-enoyl-[acp] + NADH + H+ (R04969, EC 1.3.1.9). Catalysed by enoyl-[acyl-carrier protein] reductase / trans-2-enoyl-CoA reductase (NAD+): R5H13_14355; enoyl-[acyl-carrier protein] reductase II: R5H13_05035.

[Reaction sequence 2 (genes listed for only part of it)]
1. Palmitoyl-CoA <=> trans-Hexadec-2-enoyl-CoA. Palmitoyl-CoA + FAD <=> trans-Hexadec-2-enoyl-CoA + FADH2 (R01279, EC 1.3.3.6, 1.3.99.-). Catalysed by acyl-CoA oxidase: R5H13_07815; acyl-CoA dehydrogenase: fadE (R5H13_05985), R5H13_10545, R5H13_20395.
2. trans-Hexadec-2-enoyl-CoA <=> (S)-3-Hydroxyhexadecanoyl-CoA. (S)-3-Hydroxyhexadecanoyl-CoA <=> trans-Hexadec-2-enoyl-CoA + H2O (R04738, EC 4.2.1.17). Catalysed by 3-hydroxyacyl-CoA dehydrogenase / enoyl-CoA hydratase / 3-hydroxybutyryl-CoA epimerase: fadJ (R5H13_19740); 3-hydroxyacyl-CoA dehydrogenase / enoyl-CoA hydratase / 3-hydroxybutyryl-CoA epimerase / enoyl-CoA isomerase: fadB (R5H13_00050).
3. (S)-3-Hydroxyhexadecanoyl-CoA <=> 3-Oxopalmitoyl-CoA. (S)-3-Hydroxyhexadecanoyl-CoA + NAD+ <=> 3-Oxopalmitoyl-CoA + NADH + H+ (R04737, EC 1.1.1.35). Catalysed by 3-hydroxyacyl-CoA dehydrogenase / enoyl-CoA hydratase / 3-hydroxybutyryl-CoA epimerase: fadJ; 3-hydroxyacyl-CoA dehydrogenase / enoyl-CoA hydratase / 3-hydroxybutyryl-CoA epimerase / enoyl-CoA isomerase: fadB.
4. 3-Oxopalmitoyl-CoA <=> Tetradecanoyl-CoA + Acetyl-CoA. Tetradecanoyl-CoA + Acetyl-CoA <=> CoA + 3-Oxopalmitoyl-CoA (R03991, EC 2.3.1.16). Catalysed by acetyl-CoA acyltransferase: fadA (R5H13_00045), fadI (R5H13_19735).
5. Tetradecanoyl-CoA <=> trans-Tetradec-2-enoyl-CoA. Tetradecanoyl-CoA + FAD <=> trans-Tetradec-2-enoyl-CoA + FADH2 (R03990, EC 1.3.3.6, 1.3.99.-). Catalysed by acyl-CoA oxidase: R5H13_07815; acyl-CoA dehydrogenase: fadE, R5H13_10545, R5H13_20395.
6. trans-Tetradec-2-enoyl-CoA <=> (S)-3-Hydroxytetradecanoyl-CoA. (S)-3-Hydroxytetradecanoyl-CoA <=> trans-Tetradec-2-enoyl-CoA + H2O (R04740, EC 4.2.1.17). Catalysed by 3-hydroxyacyl-CoA dehydrogenase / enoyl-CoA hydratase / 3-hydroxybutyryl-CoA epimerase: fadJ; 3-hydroxyacyl-CoA dehydrogenase / enoyl-CoA hydratase / 3-hydroxybutyryl-CoA epimerase / enoyl-CoA isomerase: fadB.
7. (S)-3-Hydroxytetradecanoyl-CoA <=> 3-Oxotetradecanoyl-CoA. (S)-3-Hydroxytetradecanoyl-CoA + NAD+ <=> 3-Oxotetradecanoyl-CoA + NADH (R04739, EC 1.1.1.35). Catalysed by 3-hydroxyacyl-CoA dehydrogenase / enoyl-CoA hydratase / 3-hydroxybutyryl-CoA epimerase: fadJ; 3-hydroxyacyl-CoA dehydrogenase / enoyl-CoA hydratase / 3-hydroxybutyryl-CoA epimerase / enoyl-CoA isomerase: fadB.
8. 3-Oxotetradecanoyl-CoA <=> Lauroyl-CoA + Acetyl-CoA. Lauroyl-CoA + Acetyl-CoA <=> CoA + 3-Oxotetradecanoyl-CoA (R03858, EC 2.3.1.16). Catalysed by acetyl-CoA acyltransferase: fadA, fadI.
9. Lauroyl-CoA <=> 2-trans-Dodecenoyl-CoA. Lauroyl-CoA + FAD <=> 2-trans-Dodecenoyl-CoA + FADH2 (R03857, EC 1.3.3.6, 1.3.99.-). Catalysed by acyl-CoA oxidase: R5H13_07815; acyl-CoA dehydrogenase: fadE, R5H13_10545, R5H13_20395.
10. 2-trans-Dodecenoyl-CoA <=> (S)-3-Hydroxydodecanoyl-CoA. (S)-3-Hydroxydodecanoyl-CoA <=> 2-trans-Dodecenoyl-CoA + H2O (R04170, EC 4.2.1.17). Catalysed by 3-hydroxyacyl-CoA dehydrogenase / enoyl-CoA hydratase / 3-hydroxybutyryl-CoA epimerase: fadJ; 3-hydroxyacyl-CoA dehydrogenase / enoyl-CoA hydratase / 3-hydroxybutyryl-CoA epimerase / enoyl-CoA isomerase: fadB.
11. (S)-3-Hydroxydodecanoyl-CoA <=> 3-Oxododecanoyl-CoA. (S)-3-Hydroxydodecanoyl-CoA + NAD+ <=> 3-Oxododecanoyl-CoA + NADH + H+ (R04741, EC 1.1.1.35). Catalysed by 3-hydroxyacyl-CoA dehydrogenase / enoyl-CoA hydratase / 3-hydroxybutyryl-CoA epimerase: fadJ; 3-hydroxyacyl-CoA dehydrogenase / enoyl-CoA hydratase / 3-hydroxybutyryl-CoA epimerase / enoyl-CoA isomerase: fadB.
12. 3-Oxododecanoyl-CoA <=> Decanoyl-CoA + Acetyl-CoA. Decanoyl-CoA + Acetyl-CoA <=> CoA + 3-Oxododecanoyl-CoA (R04742, EC 2.3.1.16). Catalysed by acetyl-CoA acyltransferase: fadA, fadI.
13. Decanoyl-CoA <=> trans-Dec-2-enoyl-CoA. Decanoyl-CoA + FAD <=> trans-Dec-2-enoyl-CoA + FADH2 (R04754, EC 1.3.3.6, 1.3.99.-). Catalysed by acyl-CoA oxidase: R5H13_07815; acyl-CoA dehydrogenase: fadE, R5H13_10545, R5H13_20395.
14. trans-Dec-2-enoyl-CoA <=> (S)-Hydroxydecanoyl-CoA. (S)-Hydroxydecanoyl-CoA <=> trans-Dec-2-enoyl-CoA + H2O (R04744, EC 4.2.1.17). Catalysed by 3-hydroxyacyl-CoA dehydrogenase / enoyl-CoA hydratase / 3-hydroxybutyryl-CoA epimerase: fadJ; 3-hydroxyacyl-CoA dehydrogenase / enoyl-CoA hydratase / 3-hydroxybutyryl-CoA epimerase / enoyl-CoA isomerase: fadB.
15. (S)-Hydroxydecanoyl-CoA <=> 3-Oxodecanoyl-CoA. Reaction R04743. No gene is listed for this step.
16. 3-Oxodecanoyl-CoA <=> Octanoyl-CoA + Acetyl-CoA. Octanoyl-CoA + Acetyl-CoA <=> CoA + 3-Oxodecanoyl-CoA (R03778, EC 2.3.1.16). Catalysed by acetyl-CoA acyltransferase: fadA, fadI.
17. Octanoyl-CoA <=> trans-Oct-2-enoyl-CoA. Octanoyl-CoA + FAD <=> trans-Oct-2-enoyl-CoA + FADH2 (R03777, EC 1.3.3.6, 1.3.99.-). Catalysed by acyl-CoA oxidase: R5H13_07815; acyl-CoA dehydrogenase: fadE, R5H13_10545, R5H13_20395.
18. trans-Oct-2-enoyl-CoA <=> (S)-3-Hydroxyoctanoyl-CoA. (S)-3-Hydroxyoctanoyl-CoA <=> trans-Oct-2-enoyl-CoA + H2O (R04746, EC 4.2.1.17). Catalysed by 3-hydroxyacyl-CoA dehydrogenase / enoyl-CoA hydratase / 3-hydroxybutyryl-CoA epimerase: fadJ; 3-hydroxyacyl-CoA dehydrogenase / enoyl-CoA hydratase / 3-hydroxybutyryl-CoA epimerase / enoyl-CoA isomerase: fadB.
19. (S)-3-Hydroxyoctanoyl-CoA <=> 3-Oxooctanoyl-CoA. (S)-3-Hydroxyoctanoyl-CoA + NAD+ <=> 3-Oxooctanoyl-CoA + NADH + H+ (R04745, EC 1.1.1.35). Catalysed by 3-hydroxyacyl-CoA dehydrogenase / enoyl-CoA hydratase / 3-hydroxybutyryl-CoA epimerase: fadJ; 3-hydroxyacyl-CoA dehydrogenase / enoyl-CoA hydratase / 3-hydroxybutyryl-CoA epimerase / enoyl-CoA isomerase: fadB.
20. 3-Oxooctanoyl-CoA <=> Hexanoyl-CoA + Acetyl-CoA. Hexanoyl-CoA + Acetyl-CoA <=> CoA + 3-Oxooctanoyl-CoA (R04747, EC 2.3.1.16). Catalysed by acetyl-CoA acyltransferase: fadA, fadI.
21. Hexanoyl-CoA <=> trans-Hex-2-enoyl-CoA. Hexanoyl-CoA + FAD <=> trans-Hex-2-enoyl-CoA + FADH2 (R04751, EC 1.3.3.6, 1.3.99.-). Catalysed by acyl-CoA oxidase: R5H13_07815; acyl-CoA dehydrogenase: fadE, R5H13_10545, R5H13_20395.
22. trans-Hex-2-enoyl-CoA <=> (S)-Hydroxyhexanoyl-CoA. (S)-Hydroxyhexanoyl-CoA <=> trans-Hex-2-enoyl-CoA + H2O (R04749, EC 4.2.1.17). Catalysed by 3-hydroxyacyl-CoA dehydrogenase / enoyl-CoA hydratase / 3-hydroxybutyryl-CoA epimerase: fadJ; 3-hydroxyacyl-CoA dehydrogenase / enoyl-CoA hydratase / 3-hydroxybutyryl-CoA epimerase / enoyl-CoA isomerase: fadB.
23. (S)-Hydroxyhexanoyl-CoA <=> 3-Oxohexanoyl-CoA. (S)-Hydroxyhexanoyl-CoA + NAD+ <=> 3-Oxohexanoyl-CoA + NADH + H+ (R04748, EC 1.1.1.35). Catalysed by 3-hydroxyacyl-CoA dehydrogenase / enoyl-CoA hydratase / 3-hydroxybutyryl-CoA epimerase: fadJ; 3-hydroxyacyl-CoA dehydrogenase / enoyl-CoA hydratase / 3-hydroxybutyryl-CoA epimerase / enoyl-CoA isomerase: fadB.
24. 3-Oxohexanoyl-CoA <=> Butanoyl-CoA + Acetyl-CoA. Acetyl-CoA + Butanoyl-CoA <=> CoA + 3-Oxohexanoyl-CoA (R01177, EC 2.3.1.16, 2.3.1.9). Catalysed by acetyl-CoA C-acetyltransferase: R5H13_10460; acetyl-CoA acyltransferase: fadA, fadI.
25. Butanoyl-CoA <=> Crotonoyl-CoA. Butanoyl-CoA + FAD <=> FADH2 + Crotonoyl-CoA (R01175, EC 1.3.3.6, 1.3.99.-). Catalysed by acyl-CoA oxidase: R5H13_07815; acyl-CoA dehydrogenase: fadE, R5H13_10545, R5H13_20395.
26. Crotonoyl-CoA <=> (S)-3-Hydroxybutanoyl-CoA. (S)-3-Hydroxybutanoyl-CoA <=> Crotonoyl-CoA + H2O (R03026, EC 4.2.1.17). Catalysed by 3-hydroxyacyl-CoA dehydrogenase / enoyl-CoA hydratase / 3-hydroxybutyryl-CoA epimerase: fadJ; 3-hydroxyacyl-CoA dehydrogenase / enoyl-CoA hydratase / 3-hydroxybutyryl-CoA epimerase / enoyl-CoA isomerase: fadB.
27. (S)-3-Hydroxybutanoyl-CoA <=> Acetoacetyl-CoA. (S)-3-Hydroxybutanoyl-CoA + NAD+ <=> Acetoacetyl-CoA + NADH + H+ (R01975, EC 1.1.1.35). Catalysed by 3-hydroxyacyl-CoA dehydrogenase / enoyl-CoA hydratase / 3-hydroxybutyryl-CoA epimerase: fadJ; 3-hydroxyacyl-CoA dehydrogenase / enoyl-CoA hydratase / 3-hydroxybutyryl-CoA epimerase / enoyl-CoA isomerase: fadB.
28. Acetoacetyl-CoA <=> Acetyl-CoA. 2 Acetyl-CoA <=> CoA + Acetoacetyl-CoA (R00238, EC 2.3.1.16, 2.3.1.9). Catalysed by acetyl-CoA C-acetyltransferase: R5H13_10460; acetyl-CoA acyltransferase: fadA, fadI.

[Reaction sequence 3 (genes listed for only part of it)]
1. GTP <=> Formamidopyrimidine nucleoside triphosphate. GTP + H2O <=> Formamidopyrimidine nucleoside triphosphate (R00428, EC 3.5.4.16). Catalysed by GTP cyclohydrolase IA: folE (R5H13_00305); GTP cyclohydrolase IB: folE2 (R5H13_15520).
2. Formamidopyrimidine nucleoside triphosphate <=> 2,5-Diaminopyrimidine nucleoside triphosphate. Formamidopyrimidine nucleoside triphosphate + H2O <=> 2,5-Diaminopyrimidine nucleoside triphosphate + Formate (R05046, EC 3.5.4.16). Catalysed by GTP cyclohydrolase IA: folE; GTP cyclohydrolase IB: folE2.
3. 2,5-Diaminopyrimidine nucleoside triphosphate <=> 2,5-Diamino-6-(5'-triphosphoryl-3',4'-trihydroxy-2'-oxopentyl)-amino-4-oxopyrimidine (R05048, EC 3.5.4.16). Catalysed by GTP cyclohydrolase IA: folE; GTP cyclohydrolase IB: folE2.
4. 2,5-Diamino-6-(5'-triphosphoryl-3',4'-trihydroxy-2'-oxopentyl)-amino-4-oxopyrimidine <=> 7,8-Dihydroneopterin 3'-triphosphate. 7,8-Dihydroneopterin 3'-triphosphate + H2O <=> 2,5-Diamino-6-(5'-triphosphoryl-3',4'-trihydroxy-2'-oxopentyl)-amino-4-oxopyrimidine (R04639, EC 3.5.4.16). Catalysed by GTP cyclohydrolase IA: folE; GTP cyclohydrolase IB: folE2.
5. 7,8-Dihydroneopterin 3'-triphosphate <=> Dihydroneopterin phosphate. 7,8-Dihydroneopterin 3'-triphosphate + H2O <=> Dihydroneopterin phosphate + Diphosphate (R04638, EC 3.6.1.67). Catalysed by dihydroneopterin triphosphate diphosphatase: nudB (R5H13_24570).
6. Dihydroneopterin phosphate <=> 7,8-Dihydroneopterin. Reaction R04621. No gene is listed for this step.
Alternative to steps 5-6: 7,8-Dihydroneopterin 3'-triphosphate <=> 7,8-Dihydroneopterin. 7,8-Dihydroneopterin 3'-triphosphate + 3 H2O <=> 7,8-Dihydroneopterin + 3 Orthophosphate (R04620, EC 3.1.3.1). Catalysed by alkaline phosphatase: R5H13_02425, R5H13_21115; alkaline phosphatase D: R5H13_19935, R5H13_20975, R5H13_23360.
7. 7,8-Dihydroneopterin <=> 6-(Hydroxymethyl)-7,8-dihydropterin. 7,8-Dihydroneopterin <=> Glycolaldehyde + 6-(Hydroxymethyl)-7,8-dihydropterin (R03504, EC 4.1.2.25). Catalysed by 7,8-dihydroneopterin aldolase/epimerase/oxygenase: folB (R5H13_15285).
8. 6-(Hydroxymethyl)-7,8-dihydropterin <=> 6-Hydroxymethyl-7,8-dihydropterin diphosphate. ATP + 6-(Hydroxymethyl)-7,8-dihydropterin <=> AMP + 6-Hydroxymethyl-7,8-dihydropterin diphosphate (R03503, EC 2.7.6.3). Catalysed by 2-amino-4-hydroxy-6-hydroxymethyldihydropteridine diphosphokinase: folK (R5H13_15280), folK (R5H13_15715).
9. From the product of step 7: 6-(Hydroxymethyl)-7,8-dihydropterin <=> Dihydropteroate. 6-(Hydroxymethyl)-7,8-dihydropterin + 4-Aminobenzoate <=> Dihydropteroate + H2O (R03066, EC 2.5.1.15). Catalysed by dihydropteroate synthase: folP (R5H13_11300).
10. From the product of step 8: 6-Hydroxymethyl-7,8-dihydropterin diphosphate <=> Dihydropteroate. 6-Hydroxymethyl-7,8-dihydropterin diphosphate + 4-Aminobenzoate <=> Diphosphate + Dihydropteroate (R03067, EC 2.5.1.15). Catalysed by dihydropteroate synthase: folP.
11. Dihydropteroate <=> Dihydrofolate. ATP + Dihydropteroate + L-Glutamate <=> ADP + Orthophosphate + Dihydrofolate (R02237, EC 6.3.2.12, 6.3.2.17). Catalysed by dihydrofolate synthase / folylpolyglutamate synthase: folC (R5H13_06020).
12. Dihydrofolate <=> Tetrahydrofolate. Tetrahydrofolate + NAD+ <=> Dihydrofolate + NADH + H+ (R00936, EC 1.5.1.3). Catalysed by dihydrofolate reductase: folA (R5H13_15455); dihydromonapterin reductase / dihydrofolate reductase: folM (R5H13_00310). Alternatively: Tetrahydrofolate + NADP+ <=> Dihydrofolate + NADPH + H+ (R00939, EC 1.5.1.3). Catalysed by dihydrofolate reductase: folA; dihydromonapterin reductase / dihydrofolate reductase: folM.

[Reaction sequence 4]
1. Acetyl-CoA + Oxaloacetate <=> Citrate. Citrate + CoA <=> Acetyl-CoA + H2O + Oxaloacetate (R00351, EC 2.3.3.1, 2.3.3.5). Catalysed by citrate synthase: R5H13_08660; 2-methylcitrate synthase: prpC (R5H13_22790).
2. Citrate <=> Isocitrate. Citrate <=> cis-Aconitate + H2O (R01325, EC 4.2.1.3). Catalysed by aconitate hydratase: acnA (R5H13_01500); aconitate hydratase 2 / 2-methylisocitrate dehydratase: acnB (R5H13_00815). Then: Isocitrate <=> cis-Aconitate + H2O (R01900, EC 4.2.1.3). Catalysed by aconitate hydratase: acnA; aconitate hydratase 2 / 2-methylisocitrate dehydratase: acnB. Alternatively: Citrate <=> Isocitrate (R01324, EC 4.2.1.3). Catalysed by aconitate hydratase: acnA; aconitate hydratase 2 / 2-methylisocitrate dehydratase: acnB.
3. Isocitrate <=> 2-Oxoglutarate. Isocitrate + NADP+ <=> Oxalosuccinate + NADPH + H+ (R01899, EC 1.1.1.42). Catalysed by isocitrate dehydrogenase: R5H13_10330. Then: Oxalosuccinate <=> 2-Oxoglutarate + CO2 (R00268, EC 1.1.1.42). Catalysed by isocitrate dehydrogenase: R5H13_10330. Alternatively: Isocitrate + NADP+ <=> 2-Oxoglutarate + CO2 + NADPH + H+ (R00267, EC 1.1.1.42). Catalysed by isocitrate dehydrogenase: R5H13_10330. Alternatively: Isocitrate + NAD+ <=> 2-Oxoglutarate + CO2 + NADH + H+ (R00709, EC 1.1.1.41). Catalysed by isocitrate dehydrogenase (NAD+): R5H13_21240.
4. 2-Oxoglutarate + Enzyme N6-(lipoyl)lysine => [Dihydrolipoyllysine-residue succinyltransferase] S-succinyldihydrolipoyllysine. 2-Oxoglutarate + Thiamin diphosphate <=> 3-Carboxy-1-hydroxypropyl-ThPP + CO2 (R00621, EC 1.2.4.2). Catalysed by 2-oxoglutarate dehydrogenase E1 component: sucA (R5H13_08685). Then: 3-Carboxy-1-hydroxypropyl-ThPP + Enzyme N6-(lipoyl)lysine <=> [Dihydrolipoyllysine-residue succinyltransferase] S-succinyldihydrolipoyllysine + Thiamin diphosphate (R03316, EC 1.2.4.2). Catalysed by 2-oxoglutarate dehydrogenase E1 component: sucA. Alternatively: 2-Oxoglutarate + Enzyme N6-(lipoyl)lysine <=> [Dihydrolipoyllysine-residue succinyltransferase] S-succinyldihydrolipoyllysine + CO2 (R01700, EC 1.2.4.2). Catalysed by 2-oxoglutarate dehydrogenase E1 component: sucA.
5. [Dihydrolipoyllysine-residue succinyltransferase] S-succinyldihydrolipoyllysine => Succinyl-CoA + Enzyme N6-(dihydrolipoyl)lysine. Succinyl-CoA + Enzyme N6-(dihydrolipoyl)lysine <=> CoA + [Dihydrolipoyllysine-residue succinyltransferase] S-succinyldihydrolipoyllysine (R02570, EC 2.3.1.61). Catalysed by 2-oxoglutarate dehydrogenase E2 component (dihydrolipoamide succinyltransferase): odhB (R5H13_08690).
6. Enzyme N6-(dihydrolipoyl)lysine <=> Enzyme N6-(lipoyl)lysine. Enzyme N6-(dihydrolipoyl)lysine + NAD+ <=> Enzyme N6-(lipoyl)lysine + NADH + H+ (R07618, EC 1.8.1.4). Catalysed by dihydrolipoyl dehydrogenase: lpdA (R5H13_03860), R5H13_21980.
7. Succinyl-CoA <=> Succinate. ATP + Succinate + CoA <=> ADP + Orthophosphate + Succinyl-CoA (R00405, EC 6.2.1.5). Catalysed by succinyl-CoA synthetase alpha subunit: sucD (R5H13_08700); succinyl-CoA synthetase beta subunit: sucC (R5H13_08695).
8. Succinate <=> Fumarate. Quinone + Succinate <=> Hydroquinone + Fumarate (R02164, EC 1.3.5.1). Catalysed by succinate dehydrogenase flavoprotein subunit: sdhA (R5H13_08675); succinate dehydrogenase iron-sulfur subunit: R5H13_08680; succinate dehydrogenase cytochrome b subunit: sdhC (R5H13_08665); succinate dehydrogenase membrane anchor subunit: sdhD (R5H13_08670).
9. Fumarate <=> (S)-Malate. (S)-Malate <=> Fumarate + H2O (R01082, EC 4.2.1.2). Catalysed by fumarate hydratase, class I: R5H13_06750; fumarate hydratase, class II: R5H13_00190.
10. (S)-Malate <=> Oxaloacetate. (S)-Malate + NAD+ <=> Oxaloacetate + NADH + H+ (R00342, EC 1.1.1.37). Catalysed by malate dehydrogenase: mdh (R5H13_14470).

[Reaction sequence 5]
1. 5-Phospho-alpha-D-ribose 1-diphosphate + L-Glutamine <=> 5-Phosphoribosylamine. 5-Phosphoribosylamine + Diphosphate + L-Glutamate <=> L-Glutamine + 5-Phospho-alpha-D-ribose 1-diphosphate + H2O (R01072, EC 2.4.2.14). Catalysed by amidophosphoribosyltransferase: purF (R5H13_06035).
2. 5-Phosphoribosylamine <=> 5'-Phosphoribosylglycinamide. ATP + 5-Phosphoribosylamine + Glycine <=> ADP + Orthophosphate + 5'-Phosphoribosylglycinamide (R04144, EC 6.3.4.13). Catalysed by phosphoribosylamine---glycine ligase: purD (R5H13_16180).
3. 5'-Phosphoribosylglycinamide <=> 5'-Phosphoribosyl-N-formylglycinamide. 10-Formyltetrahydrofolate + 5'-Phosphoribosylglycinamide <=> Tetrahydrofolate + 5'-Phosphoribosyl-N-formylglycinamide (R04325, EC 2.1.2.2). Catalysed by phosphoribosylglycinamide formyltransferase 1: purN (R5H13_11195). Alternatively: Formate + ATP + 5'-Phosphoribosylglycinamide <=> ADP + Orthophosphate + 5'-Phosphoribosyl-N-formylglycinamide (R06974, EC 6.3.1.21). Catalysed by phosphoribosylglycinamide formyltransferase 2: purT (R5H13_17900).
4. 5'-Phosphoribosyl-N-formylglycinamide <=> 2-(Formamido)-N1-(5'-phosphoribosyl)acetamidine. ATP + 5'-Phosphoribosyl-N-formylglycinamide + L-Glutamine + H2O <=> ADP + Orthophosphate + 2-(Formamido)-N1-(5'-phosphoribosyl)acetamidine + L-Glutamate (R04463, EC 6.3.5.3). Catalysed by phosphoribosylformylglycinamidine synthase: purL (R5H13_15415).
5. 2-(Formamido)-N1-(5'-phosphoribosyl)acetamidine <=> Aminoimidazole ribotide. ATP + 2-(Formamido)-N1-(5'-phosphoribosyl)acetamidine <=> ADP + Orthophosphate + Aminoimidazole ribotide (R04208, EC 6.3.3.1). Catalysed by phosphoribosylformylglycinamidine cyclo-ligase: purM (R5H13_11190).
6. Aminoimidazole ribotide <=> 5-Carboxyamino-1-(5-phospho-D-ribosyl)imidazole. ATP + Aminoimidazole ribotide + HCO3- <=> ADP + Orthophosphate + 5-Carboxyamino-1-(5-phospho-D-ribosyl)imidazole (R07404, EC 6.3.4.18). Catalysed by 5-(carboxyamino)imidazole ribonucleotide synthase: R5H13_09405.
7. 5-Carboxyamino-1-(5-phospho-D-ribosyl)imidazole <=> 1-(5-Phospho-D-ribosyl)-5-amino-4-imidazolecarboxylate (R07405, EC 5.4.99.18). Catalysed by 5-(carboxyamino)imidazole ribonucleotide mutase: purE (R5H13_09400).
8. 1-(5-Phospho-D-ribosyl)-5-amino-4-imidazolecarboxylate <=> 1-(5'-Phosphoribosyl)-5-amino-4-(N-succinocarboxamide)-imidazole. ATP + 1-(5-Phospho-D-ribosyl)-5-amino-4-imidazolecarboxylate + L-Aspartate <=> ADP + Orthophosphate + 1-(5'-Phosphoribosyl)-5-amino-4-(N-succinocarboxamide)-imidazole (R04591, EC 6.3.2.6). Catalysed by phosphoribosylaminoimidazole-succinocarboxamide synthase: R5H13_16585.
9. 1-(5'-Phosphoribosyl)-5-amino-4-(N-succinocarboxamide)-imidazole <=> 1-(5'-Phosphoribosyl)-5-amino-4-imidazolecarboxamide. 1-(5'-Phosphoribosyl)-5-amino-4-(N-succinocarboxamide)-imidazole <=> Fumarate + 1-(5'-Phosphoribosyl)-5-amino-4-imidazolecarboxamide (R04559, EC 4.3.2.2). Catalysed by adenylosuccinate lyase: purB (R5H13_10350).
10. 1-(5'-Phosphoribosyl)-5-amino-4-imidazolecarboxamide <=> 1-(5'-Phosphoribosyl)-5-formamido-4-imidazolecarboxamide. 10-Formyltetrahydrofolate + 1-(5'-Phosphoribosyl)-5-amino-4-imidazolecarboxamide <=> Tetrahydrofolate + 1-(5'-Phosphoribosyl)-5-formamido-4-imidazolecarboxamide (R04560, EC 2.1.2.3). Catalysed by phosphoribosylaminoimidazolecarboxamide formyltransferase / IMP cyclohydrolase: purH (R5H13_16170).
11. 1-(5'-Phosphoribosyl)-5-formamido-4-imidazolecarboxamide <=> IMP. IMP + H2O <=> 1-(5'-Phosphoribosyl)-5-formamido-4-imidazolecarboxamide (R01127, EC 3.5.4.10). Catalysed by phosphoribosylaminoimidazolecarboxamide formyltransferase / IMP cyclohydrolase: purH.

[Reaction sequence 6]
1. beta-D-Glucose 6-phosphate <=> D-Glucono-1,5-lactone 6-phosphate. beta-D-Glucose 6-phosphate + NADP+ <=> D-Glucono-1,5-lactone 6-phosphate + NADPH + H+ (R02736, EC 1.1.1.363, 1.1.1.49). Catalysed by glucose-6-phosphate 1-dehydrogenase: zwf (R5H13_07330). Alternatively: beta-D-Glucose 6-phosphate + NAD+ <=> D-Glucono-1,5-lactone 6-phosphate + NADH + H+ (R10907, EC 1.1.1.363). Catalysed by glucose-6-phosphate 1-dehydrogenase: zwf.

Name of this pathway: Metabolic pathways - Pseudoalteromonas maricaloris DSM 15914
KEGG pathway pmaz01100
Class: Pathway map
